Peptostreptococcus_stomatis_DSM_17678 (opencobra/cobratoolbox): Valine, leucine, and isoleucine metabolism
Organism: Peptostreptococcus stomatis DSM 17678
9 reactions and 2 genes.

- 2-Oxoglutarate + L-isoleucine ⇌ 3-methyl-2-oxopentanoate + L-glutamate(1-) in the cytosol. Isoleucine Transaminase (EC 2.6.1.42), encoded by unknown gene.
- 3-methyl-2-oxopentanoate + CoA + NAD+ → 2-methylbutanoyl-CoA(4-) + CO2 + NADH in the cytosol. 2-oxoisovalerate dehydrogenase (acylating; 3-methyl-2-oxopentanoate) (EC 1.2.1, 1.2.1.25), encoded by unknown gene.
- 2 2-methylbutanoyl-CoA(4-) + O2 → 2 2-methylcrotonoyl-CoA(4-) + 2 H2O in the cytosol. (S)-2-methylbutanoyl-CoA:oxygen 2,3-oxidoreductase (EC 1.3.99.2), encoded by g.2602.peg.1134 or g.2602.peg.79.
- 2 H2O + 3 L-leucine → CO2 + 2 Isocaproate + Isovalerate, 3-Methylbutanoate + 3 Ammonium in the cytosol. Leucine oxidation by gut bacteria, no gene assigned.
- H2O + L-leucine + NAD+ ⇌ 4-methyl-2-oxopentanoate + H+ + NADH + Ammonium in the cytosol. L-leucine:NAD+ oxidoreductase(deaminating) (EC 1.4.1.9), encoded by unknown gene.
- 4-methyl-2-oxopentanoate + CoA + NAD+ ⇌ CO2 + Isovaleryl-CoA + NADH in the cytosol. 2-oxoisovalerate dehydrogenase (acylating; 4-methyl-2-oxopentaoate) (EC 1.2.1, 1.2.1.25), encoded by unknown gene.
- 3-methyl-2-oxobutanoate + CoA + NAD+ → CO2 + isobutyryl-CoA(4-) + NADH in the cytosol. 2-oxoisovalerate dehydrogenase (acylating; 3-methyl-2-oxobutanoate) (EC 1.2.1.25), no gene assigned.
- 2 isobutyryl-CoA(4-) + O2 → 2 2-Methylprop-2-enoyl-CoA + 2 H2O in the cytosol. acyl-CoA dehydrogenase (Isobutiryl-CoA) (EC 1.3.99.2), encoded by g.2602.peg.79 or g.2602.peg.1134.
- 4 H2O + 5 L-valine → CO2 + H+ + 6 Isobutyrate, 2-Methylpropanoate + 5 Ammonium in the cytosol. Valine oxidation by gut bacteria, no gene assigned.

Genes: g.2602.peg.1134, g.2602.peg.79